A KEGG organism pathway
Organism: Salinirubellus salinus (Prokaryotes > Archaea > Methanobacteriota > Salinirubellus)
Projected from a reference pathway through KEGG orthologs, so not all of it need apply to this organism.

## Reaction sequence 1
1) D-Fructose 6-phosphate => D-Glucosamine 6-phosphate. L-Glutamine + D-Fructose 6-phosphate <=> L-Glutamate + D-Glucosamine 6-phosphate (R00768, EC 2.6.1.16). Catalysed by glutamine---fructose-6-phosphate transaminase (isomerizing): glmS (N0B31_11075).
2) D-Glucosamine 6-phosphate => alpha-D-Glucosamine 1-phosphate. alpha-D-Glucosamine 1-phosphate <=> D-Glucosamine 6-phosphate (R02060, EC 5.4.2.10). Catalysed by phosphoglucosamine mutase: glmM (N0B31_13875).
3) alpha-D-Glucosamine 1-phosphate => N-Acetyl-alpha-D-glucosamine 1-phosphate. Acetyl-CoA + alpha-D-Glucosamine 1-phosphate <=> CoA + N-Acetyl-alpha-D-glucosamine 1-phosphate (R05332, EC 2.3.1.157). Catalysed by UDP-N-acetylglucosamine diphosphorylase / glucose-1-phosphate thymidylyltransferase / UDP-N-acetylgalactosamine diphosphorylase / glucosamine-1-phosphate N-acetyltransferase / galactosamine-1-phosphate N-acetyltransferase: N0B31_07295.
4) N-Acetyl-alpha-D-glucosamine 1-phosphate => UDP-N-acetyl-alpha-D-glucosamine. UTP + N-Acetyl-alpha-D-glucosamine 1-phosphate <=> Diphosphate + UDP-N-acetyl-alpha-D-glucosamine (R00416, EC 2.7.7.23). Catalysed by UDP-N-acetylglucosamine diphosphorylase / glucose-1-phosphate thymidylyltransferase / UDP-N-acetylgalactosamine diphosphorylase / glucosamine-1-phosphate N-acetyltransferase / galactosamine-1-phosphate N-acetyltransferase: N0B31_07295.

## Reaction sequence 2
1) UDP-N-acetyl-alpha-D-glucosamine <=> UDP-N-acetyl-D-mannosamine (R00420, EC 5.1.3.14). Catalysed by UDP-N-acetylglucosamine 2-epimerase (non-hydrolysing): wecB (N0B31_19265), wecB (N0B31_19660).
2) UDP-N-acetyl-D-mannosamine => UDP-N-acetyl-D-mannosaminouronate. UDP-N-acetyl-D-mannosamine + 2 NAD+ + H2O <=> UDP-N-acetyl-D-mannosaminouronate + 2 NADH + 2 H+ (R03317, EC 1.1.1.336). Catalysed by UDP-N-acetyl-D-mannosaminuronic acid dehydrogenase: N0B31_19260.

## Reaction sequence 3 (genes listed for only part of it)
1) D-Fructose 6-phosphate => D-Glucosamine 6-phosphate. Reaction R00768 (glmS), as in step 1 of reaction sequence 1.
2) D-Glucosamine 6-phosphate <=> D-Galactosamine 6-phosphate. Reaction R12220. No gene is listed for this step.
3) D-Galactosamine 6-phosphate => alpha-D-Galactosamine 1-phosphate. Reaction R12221. No gene is listed for this step.
4) alpha-D-Galactosamine 1-phosphate => N-Acetyl-alpha-D-galactosamine 1-phosphate. Acetyl-CoA + alpha-D-Galactosamine 1-phosphate <=> CoA + N-Acetyl-alpha-D-galactosamine 1-phosphate (R12242, EC 2.3.1.276). Catalysed by UDP-N-acetylglucosamine diphosphorylase / glucose-1-phosphate thymidylyltransferase / UDP-N-acetylgalactosamine diphosphorylase / glucosamine-1-phosphate N-acetyltransferase / galactosamine-1-phosphate N-acetyltransferase: N0B31_07295.
5) N-Acetyl-alpha-D-galactosamine 1-phosphate => UDP-N-acetyl-D-galactosamine. UTP + N-Acetyl-alpha-D-galactosamine 1-phosphate <=> Diphosphate + UDP-N-acetyl-D-galactosamine (R10183, EC 2.7.7.83). Catalysed by UDP-N-acetylglucosamine diphosphorylase / glucose-1-phosphate thymidylyltransferase / UDP-N-acetylgalactosamine diphosphorylase / glucosamine-1-phosphate N-acetyltransferase / galactosamine-1-phosphate N-acetyltransferase: N0B31_07295.

## Reaction sequence 4 (genes listed for only part of it)
1) alpha-D-Glucose => alpha-D-Glucose 6-phosphate. ATP + alpha-D-Glucose <=> ADP + alpha-D-Glucose 6-phosphate (R01786, EC 2.7.1.2). Catalysed by glucokinase: N0B31_03410.
2) alpha-D-Glucose 6-phosphate => D-Glucose 1-phosphate. D-Glucose 1-phosphate <=> alpha-D-Glucose 6-phosphate (R00959, EC 5.4.2.2). Catalysed by phosphomannomutase / phosphoglucomutase: glmM (N0B31_18015).
3) D-Glucose 1-phosphate => UDP-glucose. Reaction R00289. No gene is listed for this step.

## Reaction sequence 5 (genes listed for only part of it)
1) D-Mannose => D-Mannose 6-phosphate. Reaction R01326. No gene is listed for this step.
2) D-Mannose 6-phosphate <=> D-Mannose 1-phosphate (R01818, EC 5.4.2.8). Catalysed by phosphomannomutase / phosphoglucomutase: glmM.
3) D-Mannose 1-phosphate => GDP-mannose. GTP + D-Mannose 1-phosphate <=> Diphosphate + GDP-mannose (R00885, EC 2.7.7.13). Catalysed by mannose-1-phosphate guanylyltransferase: N0B31_10660.

## Further reactions
- D-Glucose 1-phosphate => dTDP-glucose. dTTP + D-Glucose 1-phosphate <=> Diphosphate + dTDP-glucose (R02328, EC 2.7.7.24). Catalysed by glucose-1-phosphate thymidylyltransferase: N0B31_00760, N0B31_08680, N0B31_11070, N0B31_11430; UDP-N-acetylglucosamine diphosphorylase / glucose-1-phosphate thymidylyltransferase / UDP-N-acetylgalactosamine diphosphorylase / glucosamine-1-phosphate N-acetyltransferase / galactosamine-1-phosphate N-acetyltransferase: N0B31_07295.
- UDP-glucose => UDP-glucuronate. UDP-glucose + H2O + 2 NAD+ <=> UDP-glucuronate + 2 NADH + 2 H+ (R00286, EC 1.1.1.22). Catalysed by UDPglucose 6-dehydrogenase: N0B31_11490.
- UDP-glucose <=> UDP-alpha-D-galactose (R00291, EC 5.1.3.2). Catalysed by UDP-glucose 4-epimerase: N0B31_03490, N0B31_03740, N0B31_07620.
- alpha-D-Glucose 6-phosphate <=> D-Fructose 6-phosphate (R13199, EC 5.3.1.9). Catalysed by glucose-6-phosphate isomerase: N0B31_12475.
- UDP-glucose => UDP-6-sulfoquinovose. UDP-glucose + Sulfite <=> UDP-6-sulfoquinovose + H2O (R05775, EC 3.13.1.1). Catalysed by UDP-sulfoquinovose synthase: N0B31_11245.

The pathway described above: Biosynthesis of nucleotide sugars - Salinirubellus salinus
KEGG pathway ssai01250
Class: Pathway map

## Modules complete in this genome
- UDP-GlcNAc biosynthesis, prokaryotes, Fru-6P => UDP-GlcNAc (M00909)
- UDP-ManNAcA biosynthesis, UDP-GlcNAc => UDP-ManNAcA (M01014)
